One subsystem of The Consensus Genome-Scale Metabolic Model of Yeast (hongzhonglu/digital_cell_course), a genome-scale metabolic model of Saccharomyces cerevisiae S288C: 11 reactions and 8 genes.

- 3-hydroxy-3-methylglutaryl-CoA + 2 H+ + 2 NADPH -> (R)-mevalonate + CoA + 2 NADP(+) in the cytoplasm. hydroxymethylglutaryl CoA reductase (EC 1.1.1.34), encoded by HMG2 [YLR450W] or HMG1 [YML075C]. alternative MetaNetX ID MNXR100659 (PR #220)
- (R)-mevalonate + ATP -> (R)-5-phosphomevalonic acid + ADP + H+ in the cytoplasm. mevalonate kinase (atp) (EC 2.7.1.36), encoded by ERG12 [YMR208W].
- (R)-5-phosphomevalonic acid + ATP -> (R)-5-diphosphomevalonic acid + ADP in the cytoplasm. phosphomevalonate kinase (EC 2.7.4.2), encoded by ERG8 [YMR220W].
- (R)-5-diphosphomevalonic acid + ATP -> ADP + CO2 + isopentenyl diphosphate + phosphate in the cytoplasm. mevalonate pyrophoshate decarboxylase (EC 4.1.1.33), encoded by MVD1 [YNR043W].
- isopentenyl diphosphate + prenyl diphosphate(3-) -> diphosphate + geranyl diphosphate in the cytoplasm. dimethylallyltranstransferase (EC 2.5.1.1, 2.5.1.10), encoded by ERG20 [YJL167W].
- geranyl diphosphate + isopentenyl diphosphate -> farnesyl diphosphate + diphosphate in the cytoplasm. geranyltranstransferase (EC 2.5.1.1, 2.5.1.10), encoded by ERG20 [YJL167W].
- isopentenyl diphosphate <-> prenyl diphosphate(3-) in the cytoplasm. isopentenyl-diphosphate D-isomerase (EC 5.3.3.2), encoded by IDI1 [YPL117C].
- (R)-mevalonate + CTP -> (R)-5-phosphomevalonic acid + CDP + H+ in the cytoplasm. mevalonate kinase (ctp) (EC 2.7.1.36), encoded by ERG12 [YMR208W].
- (R)-mevalonate + GTP -> (R)-5-phosphomevalonic acid + GDP + H+ in the cytoplasm. mevalonate kinase (gtp) (EC 2.7.1.36), encoded by ERG12 [YMR208W].
- (R)-mevalonate + UTP -> (R)-5-phosphomevalonic acid + H+ + UDP in the cytoplasm. mevalonate kinase (UTP) (EC 2.7.1.36), encoded by ERG12 [YMR208W].
- acetoacetyl-CoA + acetyl-CoA + H2O -> 3-hydroxy-3-methylglutaryl-CoA + CoA + H+ in the mitochondrion. hydroxymethylglutaryl CoA synthase (EC 2.3.3.10), encoded by ERG13 [YML126C].

Subsystem: Terpenoid backbone biosynthesis